One subsystem of AGORA2 Streptococcus sanguinis SK1, a genome-scale metabolic model of Streptococcus sanguinis SK1, version 2.01: 16 reactions and 20 genes.

1. beta-D-Glucose-6-phosphateNADP+ 1-oxoreductase, EC 1.1.1.49
   beta-D-glucose 6-phosphate + NADP+ ⇌ 6-phospho-D-glucono-1,5-lactone + H+ + NADPH  (cytosol)
   Genes: 888807.3.235_46.peg

2. 6-Phosphogluconolactonase, EC 3.1.1.31
   6-phospho-D-glucono-1,5-lactone + H2O → 6-Phospho-D-gluconate + H+  (cytosol)
   Genes: 888807.3.864_32.peg

3. Phosphogluconate Dehydrogenase, EC 1.1.1.351, 1.1.1.44
   6-Phospho-D-gluconate + NADP+ → CO2 + NADPH + D-ribulose 5-phosphate(2-)  (cytosol)
   Genes: 888807.3.18_18.peg

4. Ribulose 5-Phosphate 3-Epimerase, EC 5.1.3.1
   D-ribulose 5-phosphate(2-) ⇌ D-xylulose 5-phosphate(2-)  (cytosol)
   Genes: (rpe or A0W71_RS05315) or (A0W71_RS00180 or DQM63_RS06780)

5. Transketolase, EC 2.2.1.1
   alpha-D-Ribose 5-phosphate + D-xylulose 5-phosphate(2-) ⇌ Glyceraldehyde 3-phosphate + Sedoheptulose 7-phosphate  (cytosol)
   Genes: 888807.3.1442_42.peg

6. 2-Deoxy-D-ribose-5-phosphate acetaldehyde-lyase, EC 4.1.2.4
   2-deoxy-D-ribose 5-phosphate(2-) ⇌ Acetaldehyde + Glyceraldehyde 3-phosphate  (cytosol)
   Genes: A0W71_RS06840

7. Transaldolase, EC 2.2.1.2
   Glyceraldehyde 3-phosphate + Sedoheptulose 7-phosphate ⇌ D-Erythrose 4-phosphate + D-Fructose 6-phosphate  (cytosol)
   Genes: 888807.3.1937_41.peg

8. Sedoheptulose 1,7-bisphosphate D-glyceraldehyde-3-phosphate-lyase, EC 4.1.2.13
   Sedoheptulose 1,7-bisphosphate ⇌ Dihydroxyacetone phosphate + D-Erythrose 4-phosphate  (cytosol)
   Genes: A0W71_RS08730

9. Transketolase, EC 2.2.1.1
   D-Erythrose 4-phosphate + D-xylulose 5-phosphate(2-) ⇌ D-Fructose 6-phosphate + Glyceraldehyde 3-phosphate  (cytosol)
   Genes: 888807.3.1442_42.peg

10. ATPSedoheptulose 7-phosphate 1-phosphotransferase, EC 2.7.1.11
   ATP + Sedoheptulose 7-phosphate → ADP + H+ + Sedoheptulose 1,7-bisphosphate  (cytosol)
   Genes: A0W71_RS01725

11. Ribose-5-Phosphate Isomerase, EC 5.3.1.6
   alpha-D-Ribose 5-phosphate ⇌ D-ribulose 5-phosphate(2-)  (cytosol)
   Genes: 888807.3.522_39.peg

12. glucose 6-phosphate dehydrogenase
   D-Glucose 6-phosphate + NADP+ → 6-phospho-D-glucono-1,5-lactone + H+ + NADPH  (cytosol)
   Genes: 888807.3.235_46.peg

13. ATP:Sedoheptulose 1-Phosphotransferase, EC 2.7.1.3
   Sedoheptulose + ATP ⇌ Sedoheptulose 1-phosphate + ADP + H+  (cytosol)
   Genes: A0W71_RS06825

14. Phosphopentomutase, EC 5.4.2.-, 5.4.2.2, 5.4.2.7
   alpha-D-Ribose 1-phosphate ⇌ alpha-D-Ribose 5-phosphate  (cytosol)
   Genes: A0W71_RS00670 or DQM63_RS06085 or DQM63_RS06555

15. Phosphoribosylpyrophosphate Synthetase, EC 2.7.6.1
   ATP + alpha-D-Ribose 5-phosphate ⇌ AMP + H+ + 5-Phospho-alpha-D-ribose 1-diphosphate  (cytosol)
   Genes: DQM63_RS00210 or A0W71_RS10685 or A0W71_RS08205

16. 2-Deoxy-D-Ribose 1-Phosphate 1, 5-Phosphomutase Ec:5.4.2.7
   2-Deoxy-D-ribose 1-phosphate ⇌ 2-deoxy-D-ribose 5-phosphate(2-)  (cytosol)
   Genes: A0W71_RS00670 or DQM63_RS06085 or DQM63_RS06555

Genes: A0W71_RS06840, A0W71_RS08730, 888807.3.235_46.peg, 888807.3.18_18.peg, A0W71_RS06825, A0W71_RS01725, 888807.3.864_32.peg, A0W71_RS00670, DQM63_RS06085, DQM63_RS06555, DQM63_RS00210, A0W71_RS10685, A0W71_RS08205, rpe, A0W71_RS05315, A0W71_RS00180, DQM63_RS06780, 888807.3.522_39.peg, 888807.3.1937_41.peg, 888807.3.1442_42.peg

Subsystem: Pentose phosphate pathway